# Biosynthesis of cofactors - Dictyoglomus thermophilum
KEGG pathway dth01240
Organism: Dictyoglomus thermophilum (Prokaryotes > Bacteria > Dictyoglomota > Dictyoglomus)
The steps and any description are KEGG's general ones. This genome's genes are matched to them by orthology.
Class: Pathway map

NAD biosynthesis, aspartate => quinolinate => NAD (module M00115, complete in this genome):
1. L-Aspartate => Iminoaspartate. L-Aspartate + Oxygen <=> Iminoaspartate + Hydrogen peroxide (R00481, EC 1.4.3.16). Catalysed by L-aspartate oxidase: nadB (DICTH_0589).
2. Iminoaspartate => Quinolinate. Quinolinate + 2 H2O + Orthophosphate <=> Iminoaspartate + Glycerone phosphate (R04292, EC 2.5.1.72). Catalysed by quinolinate synthase: nadA (DICTH_0590).
3. Quinolinate => Nicotinate D-ribonucleotide. Nicotinate D-ribonucleotide + Diphosphate + CO2 <=> Quinolinate + 5-Phospho-alpha-D-ribose 1-diphosphate (R03348, EC 2.4.2.19). Catalysed by nicotinate-nucleotide pyrophosphorylase (carboxylating): nadC (DICTH_0588).
4. Nicotinate D-ribonucleotide => Deamino-NAD+. ATP + Nicotinate D-ribonucleotide <=> Diphosphate + Deamino-NAD+ (R03005, EC 2.7.7.18). Catalysed by nicotinate-nucleotide adenylyltransferase: nadD (DICTH_1174).
5. Deamino-NAD+ => NAD+. ATP + Deamino-NAD+ + L-Glutamine + H2O <=> AMP + Diphosphate + NAD+ + L-Glutamate (R00257, EC 6.3.5.1). Catalysed by NAD+ synthase (glutamine-hydrolysing): DICTH_0172, DICTH_1909.

C1-unit interconversion, prokaryotes (module M00140, complete in this genome):
1. Tetrahydrofolate => 5,10-Methylenetetrahydrofolate. 5,10-Methylenetetrahydrofolate + Glycine + H2O <=> Tetrahydrofolate + L-Serine (R00945, EC 2.1.2.1). Catalysed by glycine hydroxymethyltransferase: glyA (DICTH_0652).
2. 5,10-Methylenetetrahydrofolate <=> 5,10-Methenyltetrahydrofolate. 5,10-Methylenetetrahydrofolate + NADP+ <=> 5,10-Methenyltetrahydrofolate + NADPH (R01220, EC 1.5.1.5). Catalysed by methylenetetrahydrofolate dehydrogenase (NADP+) / methenyltetrahydrofolate cyclohydrolase: DICTH_1526.
3. 5,10-Methenyltetrahydrofolate <=> 10-Formyltetrahydrofolate. 5,10-Methenyltetrahydrofolate + H2O <=> 10-Formyltetrahydrofolate + H+ (R01655, EC 3.5.4.9). Catalysed by methylenetetrahydrofolate dehydrogenase (NADP+) / methenyltetrahydrofolate cyclohydrolase: DICTH_1526; methenyltetrahydrofolate cyclohydrolase: DICTH_0536.
4. 10-Formyltetrahydrofolate => Tetrahydrofolate. Tetrahydrofolate + Formate + ATP <=> ADP + Orthophosphate + 10-Formyltetrahydrofolate (R00943, EC 6.3.4.3). Catalysed by formate--tetrahydrofolate ligase: fhs (DICTH_1527).

Pimeloyl-ACP biosynthesis, BioC-BioH pathway, malonyl-ACP => pimeloyl-ACP (module M00572, partly present):
1. Malonyl-[acyl-carrier protein] => Malonyl-[acp] methyl ester. Reaction R09543. No gene is listed for this step.
2. Malonyl-[acp] methyl ester => 3-Ketoglutaryl-[acp] methyl ester. Malonyl-[acp] methyl ester + Malonyl-[acyl-carrier protein] <=> 3-Ketoglutaryl-[acp] methyl ester + CO2 + Acyl-carrier protein (R10115, EC 2.3.1.179). Catalysed by 3-oxoacyl-[acyl-carrier-protein] synthase II: DICTH_0796.
3. 3-Ketoglutaryl-[acp] methyl ester => 3-Hydroxyglutaryl-[acp] methyl ester. 3-Ketoglutaryl-[acp] methyl ester + NADPH + H+ <=> 3-Hydroxyglutaryl-[acp] methyl ester + NADP+ (R10116, EC 1.1.1.100). Catalysed by 3-oxoacyl-[acyl-carrier protein] reductase: DICTH_0308, fabG (DICTH_0794).
4. 3-Hydroxyglutaryl-[acp] methyl ester => Enoylglutaryl-[acp] methyl ester. 3-Hydroxyglutaryl-[acp] methyl ester <=> Enoylglutaryl-[acp] methyl ester + H2O (R10117, EC 4.2.1.59). Catalysed by 3-hydroxyacyl-[acyl-carrier-protein] dehydratase: fabZ (DICTH_0663).
5. Enoylglutaryl-[acp] methyl ester => Glutaryl-[acp] methyl ester. Enoylglutaryl-[acp] methyl ester + NADPH + H+ <=> Glutaryl-[acp] methyl ester + NADP+ (R10118, EC 1.3.1.10). Catalysed by enoyl-[acyl-carrier protein] reductase I: DICTH_0279.
6. Glutaryl-[acp] methyl ester => 3-Ketopimeloyl-[acp] methyl ester. Glutaryl-[acp] methyl ester + Malonyl-[acyl-carrier protein] <=> 3-Ketopimeloyl-[acp] methyl ester + CO2 + Acyl-carrier protein (R10119, EC 2.3.1.179). Catalysed by 3-oxoacyl-[acyl-carrier-protein] synthase II: DICTH_0796.
7. 3-Ketopimeloyl-[acp] methyl ester => 3-Hydroxypimeloyl-[acp] methyl ester. 3-Ketopimeloyl-[acp] methyl ester + NADPH + H+ <=> 3-Hydroxypimeloyl-[acp] methyl ester + NADP+ (R10120, EC 1.1.1.100). Catalysed by 3-oxoacyl-[acyl-carrier protein] reductase: DICTH_0308, fabG.
8. 3-Hydroxypimeloyl-[acp] methyl ester => Enoylpimeloyl-[acp] methyl ester. 3-Hydroxypimeloyl-[acp] methyl ester <=> Enoylpimeloyl-[acp] methyl ester + H2O (R10121, EC 4.2.1.59). Catalysed by 3-hydroxyacyl-[acyl-carrier-protein] dehydratase: fabZ.
9. Enoylpimeloyl-[acp] methyl ester => Pimeloyl-[acyl-carrier protein] methyl ester. Enoylpimeloyl-[acp] methyl ester + NADPH + H+ <=> Pimeloyl-[acyl-carrier protein] methyl ester + NADP+ (R10122, EC 1.3.1.10). Catalysed by enoyl-[acyl-carrier protein] reductase I: DICTH_0279.
10. Pimeloyl-[acyl-carrier protein] methyl ester => Pimeloyl-[acyl-carrier protein]. Reaction R09725. No gene is listed for this step.

De novo pyrimidine biosynthesis, glutamine (+ PRPP) => UMP (module M00051, partly present):
1. L-Glutamine => Carbamoyl phosphate. 2 ATP + L-Glutamine + HCO3- + H2O <=> 2 ADP + Orthophosphate + L-Glutamate + Carbamoyl phosphate (R00575, EC 6.3.5.5). Catalysed by carbamoyl-phosphate synthase large subunit: carB (DICTH_1672); carbamoyl-phosphate synthase small subunit: carA (DICTH_1673).
2. Carbamoyl phosphate => N-Carbamoyl-L-aspartate. Carbamoyl phosphate + L-Aspartate <=> Orthophosphate + N-Carbamoyl-L-aspartate (R01397, EC 2.1.3.2). Catalysed by aspartate carbamoyltransferase catalytic subunit: pyrB (DICTH_1465).
3. N-Carbamoyl-L-aspartate => (S)-Dihydroorotate. (S)-Dihydroorotate + H2O <=> N-Carbamoyl-L-aspartate (R01993, EC 3.5.2.3). Catalysed by dihydroorotase: DICTH_1464.
4. (S)-Dihydroorotate => Orotate. (S)-Dihydroorotate + Fumarate <=> Orotate + Succinate (R01867, EC 1.3.98.1). Catalysed by dihydroorotate dehydrogenase (fumarate): DICTH_0323. Alternatively: (S)-Dihydroorotate + NAD+ <=> Orotate + H+ + NADH (R01869, EC 1.3.1.14). Catalysed by dihydroorotate dehydrogenase electron transfer subunit: DICTH_1463; dihydroorotate dehydrogenase (NAD+) catalytic subunit: DICTH_1462.
5. Orotate + 5-Phospho-alpha-D-ribose 1-diphosphate => Orotidine 5'-phosphate. Orotidine 5'-phosphate + Diphosphate <=> Orotate + 5-Phospho-alpha-D-ribose 1-diphosphate (R01870, EC 2.4.2.10). Catalysed by orotate phosphoribosyltransferase: pyrE (DICTH_0774).
6. Orotidine 5'-phosphate => UMP. Orotidine 5'-phosphate <=> UMP + CO2 (R00965, EC 4.1.1.23). Catalysed by orotidine-5'-phosphate decarboxylase: pyrF (DICTH_1461).

Thiamine biosynthesis, prokaryotes, AIR (+ DXP/tyrosine) => TMP/TPP (module M00127, partly present):
1. Sulfur-carrier protein => Adenylyl-[sulfur-carrier protein]. Sulfur-carrier protein + ATP <=> Adenylyl-[sulfur-carrier protein] + Diphosphate (R07459, EC 2.7.7.73). Catalysed by sulfur carrier protein ThiS adenylyltransferase: thiF (DICTH_1551).
2. Adenylyl-[sulfur-carrier protein] => Thiocarboxy-[sulfur-carrier protein]. Reaction R07461. No gene is listed for this step.
3. New starting compound: L-Tyrosine => Iminoglycine. L-Tyrosine + S-Adenosyl-L-methionine + Reduced acceptor <=> Iminoglycine + 4-Cresol + 5'-Deoxyadenosine + L-Methionine + Acceptor (R10246, EC 4.1.99.19). Catalysed by 2-iminoacetate synthase: thiH (DICTH_1550).
4. 1-Deoxy-D-xylulose 5-phosphate + Iminoglycine + Thiocarboxy-[sulfur-carrier protein] => 2-[(2R,5Z)-2-Carboxy-4-methylthiazol-5(2H)-ylidene]ethyl phosphate. 1-Deoxy-D-xylulose 5-phosphate + Iminoglycine + Thiocarboxy-[sulfur-carrier protein] <=> 2-[(2R,5Z)-2-Carboxy-4-methylthiazol-5(2H)-ylidene]ethyl phosphate + Sulfur-carrier protein + 2 H2O (R10247, EC 2.8.1.10). Catalysed by thiazole synthase: thiG (DICTH_1549).
5. 2-[(2R,5Z)-2-Carboxy-4-methylthiazol-5(2H)-ylidene]ethyl phosphate => 2-(2-Carboxy-4-methylthiazol-5-yl)ethyl phosphate. Reaction R09977. No gene is listed for this step.
6. New starting compound: Aminoimidazole ribotide => 4-Amino-2-methyl-5-(phosphooxymethyl)pyrimidine. Aminoimidazole ribotide + S-Adenosyl-L-methionine <=> 4-Amino-2-methyl-5-(phosphooxymethyl)pyrimidine + 5'-Deoxyadenosine + L-Methionine + Formate + CO (R03472, EC 4.1.99.17). Catalysed by phosphomethylpyrimidine synthase: DICTH_1553.
7. 4-Amino-2-methyl-5-(phosphooxymethyl)pyrimidine => 4-Amino-5-hydroxymethyl-2-methylpyrimidine diphosphate. ATP + 4-Amino-2-methyl-5-(phosphooxymethyl)pyrimidine <=> ADP + 4-Amino-5-hydroxymethyl-2-methylpyrimidine diphosphate (R04509, EC 2.7.4.7). Catalysed by hydroxymethylpyrimidine/phosphomethylpyrimidine kinase: DICTH_1554.
8. 4-Amino-5-hydroxymethyl-2-methylpyrimidine diphosphate + 2-(2-Carboxy-4-methylthiazol-5-yl)ethyl phosphate => Thiamin monophosphate. 4-Amino-5-hydroxymethyl-2-methylpyrimidine diphosphate + 2-(2-Carboxy-4-methylthiazol-5-yl)ethyl phosphate <=> Thiamin monophosphate + Diphosphate + CO2 (R10712, EC 2.5.1.3). Catalysed by thiamine-phosphate pyrophosphorylase: thiE (DICTH_1552).
9. Thiamin monophosphate => Thiamin diphosphate. Reaction R00617. No gene is listed for this step.

Adenine ribonucleotide biosynthesis, IMP => ADP,ATP (module M00049, partly present):
1. IMP => N6-(1,2-Dicarboxyethyl)-AMP. GTP + IMP + L-Aspartate <=> GDP + Orthophosphate + N6-(1,2-Dicarboxyethyl)-AMP (R01135, EC 6.3.4.4). Catalysed by adenylosuccinate synthase: purA (DICTH_0822).
2. N6-(1,2-Dicarboxyethyl)-AMP => AMP. N6-(1,2-Dicarboxyethyl)-AMP <=> Fumarate + AMP (R01083, EC 4.3.2.2). Catalysed by adenylosuccinate lyase: purB (DICTH_1317).
3. AMP => ADP. ATP + AMP <=> 2 ADP (R00127, EC 2.7.4.3). Catalysed by adenylate kinase: DICTH_0857.
4. ADP => ATP. Reaction R00331. No gene is listed for this step.

Pyrimidine ribonucleotide biosynthesis, UMP => UDP/UTP,CDP/CTP (module M00052, partly present):
1. UMP <=> UDP. ATP + UMP <=> ADP + UDP (R00158, EC 2.7.4.22). Catalysed by uridylate kinase: pyrH (DICTH_1076).
2. UDP <=> UTP. Reaction R00156. No gene is listed for this step.
3. UTP => CTP. ATP + UTP + Ammonia <=> ADP + Orthophosphate + CTP (R00571, EC 6.3.4.2). Catalysed by CTP synthase: pyrG (DICTH_1209). Alternatively: ATP + UTP + L-Glutamine + H2O <=> ADP + Orthophosphate + CTP + L-Glutamate (R00573, EC 6.3.4.2). Catalysed by CTP synthase: pyrG.
4. CTP <=> CDP. Reaction R00570. No gene is listed for this step.

Coenzyme A biosynthesis, pantothenate => CoA (module M00120, partly present):
1. Pantothenate => D-4'-Phosphopantothenate. ATP + Pantothenate <=> ADP + D-4'-Phosphopantothenate (R03018, EC 2.7.1.33). Catalysed by type III pantothenate kinase: DICTH_1095.
2. D-4'-Phosphopantothenate => (R)-4'-Phosphopantothenoyl-L-cysteine. Reaction R04230 or R04231. No gene is listed for this step.
3. (R)-4'-Phosphopantothenoyl-L-cysteine => Pantetheine 4'-phosphate. Reaction R03269. No gene is listed for this step.
4. Pantetheine 4'-phosphate => Dephospho-CoA. ATP + Pantetheine 4'-phosphate <=> Diphosphate + Dephospho-CoA (R03035, EC 2.7.7.3). Catalysed by pantetheine-phosphate adenylyltransferase: coaD (DICTH_1014).
5. Dephospho-CoA => CoA. ATP + Dephospho-CoA <=> ADP + CoA (R00130, EC 2.7.1.24). Catalysed by dephospho-CoA kinase: coaE (DICTH_0730).

Lipoic acid biosynthesis, plants and bacteria, octanoyl-ACP => dihydrolipoyl-E2/H (module M00881, partly present):
1. Octanoyl-[acp] => [Lipoyl-carrier protein E2]-N6-octanoyl-L-lysine. Octanoyl-[acp] + Lipoyl-carrier protein E2 <=> [Lipoyl-carrier protein E2]-N6-octanoyl-L-lysine + Acyl-carrier protein (R12427, EC 2.3.1.181). Catalysed by lipoyl(octanoyl) transferase: lipB (DICTH_0601).
2. [Lipoyl-carrier protein E2]-N6-octanoyl-L-lysine => Enzyme N6-(dihydrolipoyl)lysine. Reaction R12423. No gene is listed for this step.
3. From the substrate of step 1: Octanoyl-[acp] => [Glycine cleavage system H]-N6-octanoyl-L-lysine. Octanoyl-[acp] + Glycine cleavage system H <=> [Glycine cleavage system H]-N6-octanoyl-L-lysine + Acyl-carrier protein (R12428, EC 2.3.1.181). Catalysed by lipoyl(octanoyl) transferase: lipB.
4. [Glycine cleavage system H]-N6-octanoyl-L-lysine => Dihydrolipoylprotein. Reaction R12424. No gene is listed for this step.

Further reactions:
L-Glutamate => L-Glutamyl-tRNA(Glu). tRNA(Glu) + L-Glutamate + ATP <=> L-Glutamyl-tRNA(Glu) + Diphosphate + AMP (R05578, EC 6.1.1.24). Catalysed by nondiscriminating glutamyl-tRNA synthetase: gltX (DICTH_1169).
Uroporphyrinogen III => Coproporphyrinogen III. Uroporphyrinogen III <=> Coproporphyrinogen III + 4 CO2 (R03197, EC 4.1.1.37). Catalysed by uroporphyrinogen decarboxylase: DICTH_0567.
Riboflavin => FMN. ATP + Riboflavin <=> ADP + FMN (R00549, EC 2.7.1.26). Catalysed by riboflavin kinase / FMN adenylyltransferase: DICTH_1088.
FMN => FAD. ATP + FMN <=> Diphosphate + FAD (R00161, EC 2.7.7.2). Catalysed by riboflavin kinase / FMN adenylyltransferase: DICTH_1088.
Cob(II)yrinate a,c diamide => Adenosyl cobyrinate a,c diamide. 2 ATP + 2 Cob(II)yrinate a,c diamide + [Reduced NADPH---hemoprotein reductase] <=> 2 Triphosphate + 2 Adenosyl cobyrinate a,c diamide + [Oxidized NADPH---hemoprotein reductase] (R12184, EC 2.5.1.17). Catalysed by cob(I)alamin adenosyltransferase: DICTH_1739.
L-Formylkynurenine => L-Kynurenine. L-Formylkynurenine + H2O <=> Formate + L-Kynurenine (R01959, EC 3.5.1.9). Catalysed by arylformamidase: DICTH_0776.
6-(Hydroxymethyl)-7,8-dihydropterin => Dihydropteroate. 6-(Hydroxymethyl)-7,8-dihydropterin + 4-Aminobenzoate <=> Dihydropteroate + H2O (R03066, EC 2.5.1.15). Catalysed by dihydropteroate synthase: DICTH_0461.
6-Hydroxymethyl-7,8-dihydropterin diphosphate => Dihydropteroate. 6-Hydroxymethyl-7,8-dihydropterin diphosphate + 4-Aminobenzoate <=> Diphosphate + Dihydropteroate (R03067, EC 2.5.1.15). Catalysed by dihydropteroate synthase: DICTH_0461.
Dihydropteroate => Dihydrofolate. ATP + Dihydropteroate + L-Glutamate <=> ADP + Orthophosphate + Dihydrofolate (R02237, EC 6.3.2.12, 6.3.2.17). Catalysed by dihydrofolate synthase / folylpolyglutamate synthase: DICTH_0596.
D-Glucose 1-phosphate => UDP-glucose. UTP + D-Glucose 1-phosphate <=> Diphosphate + UDP-glucose (R00289, EC 2.7.7.9). Catalysed by UTP--glucose-1-phosphate uridylyltransferase: galU (DICTH_1516).
UDP-glucose => UDP-glucuronate. UDP-glucose + H2O + 2 NAD+ <=> UDP-glucuronate + 2 NADH + 2 H+ (R00286, EC 1.1.1.22). Catalysed by UDPglucose 6-dehydrogenase: DICTH_0556.
beta-D-Glucuronoside => D-Glucuronate. H2O + beta-D-Glucuronoside <=> D-Glucuronate + Alcohol (R01478, EC 3.2.1.31). Catalysed by beta-glucuronidase: DICTH_1429.
Thiamin monophosphate => Thiamine. Thiamin monophosphate + H2O <=> Thiamine + Orthophosphate (R02135, EC 3.1.3.1). Catalysed by alkaline phosphatase: DICTH_0398.
Thiamine => Thiamin diphosphate. ATP + Thiamine <=> AMP + Thiamin diphosphate (R00619, EC 2.7.6.2). Catalysed by thiamine pyrophosphokinase: DICTH_1158.
L-Valine <=> 3-Methyl-2-oxobutanoic acid. L-Valine + 2-Oxoglutarate <=> 3-Methyl-2-oxobutanoic acid + L-Glutamate (R01214, EC 2.6.1.42). Catalysed by branched-chain amino acid aminotransferase: ilvE (DICTH_1250).
12,18-Didecarboxysiroheme <=> Fe-coproporphyrin III (R12001). Catalysed by Fe-coproporphyrin III synthase: DICTH_1829.
D-Ribose 5-phosphate + D-Glyceraldehyde 3-phosphate + L-Glutamine => Pyridoxal phosphate. D-Ribose 5-phosphate + D-Glyceraldehyde 3-phosphate + L-Glutamine <=> Pyridoxal phosphate + L-Glutamate + 3 H2O + Orthophosphate (R10089, EC 4.3.3.6). Catalysed by pyridoxal 5'-phosphate synthase pdxS subunit: DICTH_1374; pyridoxal 5'-phosphate synthase pdxT subunit: DICTH_1373.
7,8-Dihydroneopterin 3'-triphosphate => 7,8-Dihydroneopterin. 7,8-Dihydroneopterin 3'-triphosphate + 3 H2O <=> 7,8-Dihydroneopterin + 3 Orthophosphate (R04620, EC 3.1.3.1). Catalysed by alkaline phosphatase: DICTH_0398.
Chorismate => 4-Amino-4-deoxychorismate. Chorismate + L-Glutamine <=> 4-Amino-4-deoxychorismate + L-Glutamate (R01716, EC 2.6.1.85). Catalysed by para-aminobenzoate synthetase component II: DICTH_0051; para-aminobenzoate synthetase component I: DICTH_0050.
4-Amino-4-deoxychorismate => 4-Aminobenzoate. 4-Amino-4-deoxychorismate <=> 4-Aminobenzoate + Pyruvate (R05553, EC 4.1.3.38). Catalysed by 4-amino-4-deoxychorismate lyase: DICTH_0048.
Phylloquinone => Phylloquinol. Phylloquinone + NADH + H+ <=> Phylloquinol + NAD+ (R03816, EC 1.6.5.2). Catalysed by NAD(P)H dehydrogenase (quinone): DICTH_0054.
GTP => 7,8-Dihydroneopterin 3'-triphosphate. GTP + H2O <=> 7,8-Dihydroneopterin 3'-triphosphate + Formate (R00424, EC 3.5.4.16). Catalysed by GTP cyclohydrolase IB: DICTH_0460.
7,8-Dihydroneopterin 3'-triphosphate => 6-Pyruvoyltetrahydropterin. 7,8-Dihydroneopterin 3'-triphosphate <=> 6-Pyruvoyltetrahydropterin + Triphosphate (R04286, EC 4.2.3.12). Catalysed by 6-pyruvoyltetrahydropterin/6-carboxytetrahydropterin synthase: DICTH_0459.
4-Methyl-5-(2-phosphooxyethyl)thiazole + 4-Amino-5-hydroxymethyl-2-methylpyrimidine diphosphate => Thiamin monophosphate. 4-Amino-5-hydroxymethyl-2-methylpyrimidine diphosphate + 4-Methyl-5-(2-phosphooxyethyl)thiazole <=> Diphosphate + Thiamin monophosphate (R03223, EC 2.5.1.3). Catalysed by thiamine-phosphate pyrophosphorylase: thiE.
Menaquinone => Menaquinol. Menaquinone + H+ + NADH <=> Menaquinol + NAD+ (R02964, EC 1.6.5.2). Catalysed by NAD(P)H dehydrogenase (quinone): DICTH_0054.
NAD+ => NADP+. ATP + NAD+ <=> ADP + NADP+ (R00104, EC 2.7.1.23). Catalysed by NAD+ kinase: DICTH_0904.
6-Hydroxymethyl-7,8-dihydropterin diphosphate => N-[(7,8-Dihydropterin-6-yl)methyl]-4-(beta-D-ribofuranosyl)aniline 5'-phosphate. 6-Hydroxymethyl-7,8-dihydropterin diphosphate + 4-(beta-D-Ribofuranosyl)aniline 5'-phosphate <=> N-[(7,8-Dihydropterin-6-yl)methyl]-4-(beta-D-ribofuranosyl)aniline 5'-phosphate + Diphosphate (R10339, EC 2.5.1.105). Catalysed by 7,8-dihydropterin-6-yl-methyl-4-(beta-D-ribofuranosyl)aminobenzene 5'-phosphate synthase: DICTH_0147.
Tetrahydrofolate <=> THF-L-glutamate. ATP + Tetrahydrofolate + L-Glutamate <=> ADP + Orthophosphate + THF-L-glutamate (R00942, EC 6.3.2.17). Catalysed by dihydrofolate synthase / folylpolyglutamate synthase: DICTH_0596.
4-Amino-5-hydroxymethyl-2-methylpyrimidine => 4-Amino-2-methyl-5-(phosphooxymethyl)pyrimidine. ATP + 4-Amino-5-hydroxymethyl-2-methylpyrimidine <=> ADP + 4-Amino-2-methyl-5-(phosphooxymethyl)pyrimidine (R03471, EC 2.7.1.49). Catalysed by hydroxymethylpyrimidine/phosphomethylpyrimidine kinase: DICTH_1554.
Enzyme N6-(dihydrolipoyl)lysine <=> Enzyme N6-(lipoyl)lysine. Enzyme N6-(dihydrolipoyl)lysine + NAD+ <=> Enzyme N6-(lipoyl)lysine + NADH + H+ (R07618, EC 1.8.1.4). Catalysed by dihydrolipoyl dehydrogenase: lpdA (DICTH_0388).
L-Methionine => S-Adenosyl-L-methionine. Orthophosphate + Diphosphate + S-Adenosyl-L-methionine <=> ATP + L-Methionine + H2O (R00177, EC 2.5.1.6). Catalysed by S-adenosylmethionine synthetase: DICTH_0772.
Nicotinate => Nicotinate D-ribonucleotide. Nicotinate D-ribonucleotide + Diphosphate + ADP + Orthophosphate <=> Nicotinate + 5-Phospho-alpha-D-ribose 1-diphosphate + ATP + H2O + H+ (R01724, EC 6.3.4.21). Catalysed by nicotinate phosphoribosyltransferase: DICTH_1850.
Cob(I)alamin => Cobamide coenzyme. ATP + Cob(I)alamin <=> Triphosphate + Cobamide coenzyme (R01492, EC 2.5.1.17). Catalysed by cob(I)alamin adenosyltransferase: DICTH_1739.
L-Cysteine => [Enzyme]-S-sulfanylcysteine. [Enzyme]-cysteine + L-Cysteine <=> [Enzyme]-S-sulfanylcysteine + L-Alanine (R07460, EC 2.8.1.7). Catalysed by cysteine desulfurase: DICTH_0557, DICTH_1709.
THF-polyglutamate <=> THF-polyglutamate. ATP + THF-polyglutamate(n) + L-Glutamate <=> ADP + Orthophosphate + THF-polyglutamate(n+1) (R04241, EC 6.3.2.17). Catalysed by dihydrofolate synthase / folylpolyglutamate synthase: DICTH_0596.

Other genes on the map:
folK (DICTH_0462): 2-amino-4-hydroxy-6-hydroxymethyldihydropteridine pyrophosphokinase [K00950; EC 2.7.6.3]

Modules complete in this genome:
C1-unit interconversion, prokaryotes (M00140)
NAD biosynthesis, aspartate => quinolinate => NAD (M00115)
Pyridoxal phosphate biosynthesis, R5P + glyceraldehyde-3P + glutamine => pyridoxal-P (M00916)
